# beta-Lactam resistance - Janthinobacterium sp. LM6
KEGG pathway jal01501
Organism: Janthinobacterium sp. LM6 (Prokaryotes > Bacteria > Betaproteobacteria > Janthinobacterium)
Genes are placed on KEGG's reference pathway by orthology. The organism may not use every step.
Class: Human Diseases > Drug resistance: antimicrobial

[Interactions and regulation (reference wiring, genes placed by orthology)]
BZG29_27050 [nagZ] indirectly inhibits BZG29_25540 [blaI]/BZG29_04690 [blaI]/BZG29_12275 [blaI].
BZG29_25540 [blaI]/BZG29_04690 [blaI]/BZG29_12275 [blaI] represses expression of BZG29_06865 [penP].
BZG29_13385 [adeS] indirectly activates BZG29_13395 [adeA] and BZG29_13400 [adeB].
BZG29_16860 [oxa] inhibits beta-Lactam antibiotics.
beta-Lactam antibiotics inhibits BZG29_16850 [mrcA] group (BZG29_16850 [mrcA], BZG29_03400 [mrcA], BZG29_26450 [mrcA], BZG29_17805 [mrcA]), BZG29_04725 [mrdA], BZG29_05605 [ftsI] and the complex of BZG29_21640 [acrB]/BZG29_13400 [adeB] + BZG29_21645 [acrA] group (BZG29_21645 [acrA], BZG29_08765 [acrA], BZG29_24530 [acrA], BZG29_13395 [adeA]) + BZG29_14675 [tolC] group (BZG29_14675 [tolC], BZG29_26545 [tolC], BZG29_21635 [oprM], BZG29_23945 [oprM], BZG29_13405 [oprM], BZG29_25475 [oprM]).
beta-Lactam antibiotics indirectly activates BZG29_00895 [ampG]/BZG29_04620 [ampG]/BZG29_07260 [ampG].
beta-Lactam antibiotics activates BZG29_26020 [blaR1] group (BZG29_26020 [blaR1], BZG29_04685 [blaR1], BZG29_25545 [blaR1], BZG29_12280 [blaR1]).
BZG29_26020 [blaR1] group inhibits BZG29_25540 [blaI]/BZG29_04690 [blaI]/BZG29_12275 [blaI].
BZG29_00895 [ampG]/BZG29_04620 [ampG]/BZG29_07260 [ampG] indirectly activates BZG29_27050 [nagZ].
BZG29_06865 [penP] inhibits beta-Lactam antibiotics.
BZG29_12285 [bla2]/BZG29_03820 [bla2]/BZG29_11575 [bla2] inhibits beta-Lactam antibiotics.
BZG29_13390 [adeR] indirectly activates BZG29_13395 [adeA] and BZG29_13400 [adeB].

[Genes]
BZG29_00895: MFS transporter [K08218]
BZG29_04620: AmpG family muropeptide MFS transporter [K08218]
BZG29_07260: MFS transporter [K08218]
BZG29_27050: beta-N-acetylhexosaminidase [K01207; EC 3.2.1.52]
BZG29_26020: hypothetical protein [K02172]
BZG29_04685: peptidase M56 [K02172]
BZG29_25545: hypothetical protein [K02172]
BZG29_12280: hypothetical protein [K02172]
BZG29_25540: hypothetical protein [K02171]
BZG29_04690: BlaI/MecI/CopY family transcriptional regulator [K02171]
BZG29_12275: BlaI/MecI/CopY family transcriptional regulator [K02171]
BZG29_06865: class A beta-lactamase [K17836; EC 3.5.2.6]
BZG29_21645: efflux transporter periplasmic adaptor subunit [K03585]
BZG29_08765: efflux transporter periplasmic adaptor subunit [K03585]
BZG29_24530: efflux transporter periplasmic adaptor subunit [K03585]
BZG29_21640: multidrug efflux RND transporter permease [K18138]
BZG29_21635: multidrug transporter [K18139]
BZG29_23945: transporter [K18139]
BZG29_13405: RND transporter [K18139]
BZG29_25475: RND transporter [K18139]
BZG29_13385: two-component sensor histidine kinase [K18143; EC 2.7.13.3]
BZG29_13390: DNA-binding response regulator [K18144]
BZG29_13395: efflux transporter periplasmic adaptor subunit [K18145]
BZG29_13400: multidrug efflux RND transporter permease subunit [K18146]
BZG29_14675: hypothetical protein [K12340]
BZG29_26545: channel protein TolC [K12340]
BZG29_16850: penicillin-binding protein [K05366; EC 2.4.99.28, 3.4.16.4]
BZG29_03400: penicillin-binding protein [K05366; EC 2.4.99.28, 3.4.16.4]
BZG29_26450: penicillin-binding protein [K05366; EC 2.4.99.28, 3.4.16.4]
BZG29_17805: penicillin-binding protein [K05366; EC 2.4.99.28, 3.4.16.4]
BZG29_04725: penicillin-binding protein 2 [K05515; EC 3.4.16.4]
BZG29_05605: cell division protein [K03587; EC 3.4.16.4]
BZG29_12285: subclass B3 metallo-beta-lactamase [K17837; EC 3.5.2.6]
BZG29_03820: subclass B3 metallo-beta-lactamase [K17837; EC 3.5.2.6]
BZG29_11575: subclass B3 metallo-beta-lactamase [K17837; EC 3.5.2.6]
BZG29_16860: class D beta-lactamase [K17838; EC 3.5.2.6]

[Modules complete in this genome]
beta-Lactam resistance, Bla system (M00627)
Multidrug resistance, efflux pump AdeABC (M00649)
